Biosynthesis of cofactors - Streptococcus iniae ISNO
KEGG pathway sio01240
Organism: Streptococcus iniae ISNO (Prokaryotes > Bacteria > Bacilli > Streptococcus)
The steps and any description are KEGG's general ones. This genome's genes are matched to them by orthology.
Class: Pathway map

Pyrimidine ribonucleotide biosynthesis, UMP => UDP/UTP,CDP/CTP (module M00052, complete in this genome)
1) UMP <=> UDP. ATP + UMP <=> ADP + UDP (R00158, EC 2.7.4.22). Catalysed by uridylate kinase: pyrH (DW64_06915).
2) UDP <=> UTP. ATP + UDP <=> ADP + UTP (R00156, EC 2.7.4.6). Catalysed by nucleoside-diphosphate kinase: DW64_03885.
3) UTP => CTP. ATP + UTP + Ammonia <=> ADP + Orthophosphate + CTP (R00571, EC 6.3.4.2). Catalysed by CTP synthase: DW64_01930. Alternatively: ATP + UTP + L-Glutamine + H2O <=> ADP + Orthophosphate + CTP + L-Glutamate (R00573, EC 6.3.4.2). Catalysed by CTP synthase: DW64_01930.
4) CTP <=> CDP. ATP + CDP <=> ADP + CTP (R00570, EC 2.7.4.6). Catalysed by nucleoside-diphosphate kinase: DW64_03885.

Coenzyme A biosynthesis, pantothenate => CoA (module M00120, complete in this genome)
1) Pantothenate => D-4'-Phosphopantothenate. ATP + Pantothenate <=> ADP + D-4'-Phosphopantothenate (R03018, EC 2.7.1.33). Catalysed by type I pantothenate kinase: DW64_04475.
2) D-4'-Phosphopantothenate => (R)-4'-Phosphopantothenoyl-L-cysteine. CTP + D-4'-Phosphopantothenate + L-Cysteine <=> CMP + Diphosphate + (R)-4'-Phosphopantothenoyl-L-cysteine (R04231, EC 6.3.2.5). Catalysed by phosphopantothenate---cysteine ligase (CTP): DW64_04540.
3) (R)-4'-Phosphopantothenoyl-L-cysteine => Pantetheine 4'-phosphate. (R)-4'-Phosphopantothenoyl-L-cysteine <=> Pantetheine 4'-phosphate + CO2 (R03269, EC 4.1.1.36). Catalysed by phosphopantothenoylcysteine decarboxylase: DW64_04535.
4) Pantetheine 4'-phosphate => Dephospho-CoA. ATP + Pantetheine 4'-phosphate <=> Diphosphate + Dephospho-CoA (R03035, EC 2.7.7.3). Catalysed by pantetheine-phosphate adenylyltransferase: DW64_02610.
5) Dephospho-CoA => CoA. ATP + Dephospho-CoA <=> ADP + CoA (R00130, EC 2.7.1.24). Catalysed by dephospho-CoA kinase: DW64_06800.

Adenine ribonucleotide biosynthesis, IMP => ADP,ATP (module M00049, complete in this genome)
1) IMP => N6-(1,2-Dicarboxyethyl)-AMP. GTP + IMP + L-Aspartate <=> GDP + Orthophosphate + N6-(1,2-Dicarboxyethyl)-AMP (R01135, EC 6.3.4.4). Catalysed by adenylosuccinate synthase: DW64_00900.
2) N6-(1,2-Dicarboxyethyl)-AMP => AMP. N6-(1,2-Dicarboxyethyl)-AMP <=> Fumarate + AMP (R01083, EC 4.3.2.2). Catalysed by adenylosuccinate lyase: DW64_00330.
3) AMP => ADP. ATP + AMP <=> 2 ADP (R00127, EC 2.7.4.3). Catalysed by adenylate kinase: DW64_00490.
4) ADP => ATP. ATP + NDP <=> ADP + Nucleoside triphosphate (R00331, EC 2.7.4.6). Catalysed by nucleoside-diphosphate kinase: DW64_03885.

C1-unit interconversion, prokaryotes (module M00140, complete in this genome)
1) Tetrahydrofolate => 5,10-Methylenetetrahydrofolate. 5,10-Methylenetetrahydrofolate + Glycine + H2O <=> Tetrahydrofolate + L-Serine (R00945, EC 2.1.2.1). Catalysed by glycine hydroxymethyltransferase: glyA (DW64_04905).
2) 5,10-Methylenetetrahydrofolate <=> 5,10-Methenyltetrahydrofolate. 5,10-Methylenetetrahydrofolate + NADP+ <=> 5,10-Methenyltetrahydrofolate + NADPH (R01220, EC 1.5.1.5). Catalysed by methylenetetrahydrofolate dehydrogenase (NADP+) / methenyltetrahydrofolate cyclohydrolase: DW64_02795.
3) 5,10-Methenyltetrahydrofolate <=> 10-Formyltetrahydrofolate. 5,10-Methenyltetrahydrofolate + H2O <=> 10-Formyltetrahydrofolate + H+ (R01655, EC 3.5.4.9). Catalysed by methylenetetrahydrofolate dehydrogenase (NADP+) / methenyltetrahydrofolate cyclohydrolase: DW64_02795; methenyltetrahydrofolate cyclohydrolase: DW64_06330.
4) 10-Formyltetrahydrofolate => Tetrahydrofolate. Tetrahydrofolate + Formate + ATP <=> ADP + Orthophosphate + 10-Formyltetrahydrofolate (R00943, EC 6.3.4.3). Catalysed by formate--tetrahydrofolate ligase: DW64_04550, DW64_06325.

Pimeloyl-ACP biosynthesis, BioC-BioH pathway, malonyl-ACP => pimeloyl-ACP (module M00572, partly present)
1) Malonyl-[acyl-carrier protein] => Malonyl-[acp] methyl ester. Reaction R09543. No gene is listed for this step.
2) Malonyl-[acp] methyl ester => 3-Ketoglutaryl-[acp] methyl ester. Malonyl-[acp] methyl ester + Malonyl-[acyl-carrier protein] <=> 3-Ketoglutaryl-[acp] methyl ester + CO2 + Acyl-carrier protein (R10115, EC 2.3.1.179). Catalysed by 3-oxoacyl-[acyl-carrier-protein] synthase II: DW64_08185.
3) 3-Ketoglutaryl-[acp] methyl ester => 3-Hydroxyglutaryl-[acp] methyl ester. 3-Ketoglutaryl-[acp] methyl ester + NADPH + H+ <=> 3-Hydroxyglutaryl-[acp] methyl ester + NADP+ (R10116, EC 1.1.1.100). Catalysed by 3-oxoacyl-[acyl-carrier protein] reductase: fabG (DW64_06995), DW64_08190.
4) 3-Hydroxyglutaryl-[acp] methyl ester => Enoylglutaryl-[acp] methyl ester. 3-Hydroxyglutaryl-[acp] methyl ester <=> Enoylglutaryl-[acp] methyl ester + H2O (R10117, EC 4.2.1.59). Catalysed by 3-hydroxyacyl-[acyl-carrier-protein] dehydratase: DW64_08175.
5) Enoylglutaryl-[acp] methyl ester => Glutaryl-[acp] methyl ester. Reaction R10118. No gene is listed for this step.
6) Glutaryl-[acp] methyl ester => 3-Ketopimeloyl-[acp] methyl ester. Glutaryl-[acp] methyl ester + Malonyl-[acyl-carrier protein] <=> 3-Ketopimeloyl-[acp] methyl ester + CO2 + Acyl-carrier protein (R10119, EC 2.3.1.179). Catalysed by 3-oxoacyl-[acyl-carrier-protein] synthase II: DW64_08185.
7) 3-Ketopimeloyl-[acp] methyl ester => 3-Hydroxypimeloyl-[acp] methyl ester. 3-Ketopimeloyl-[acp] methyl ester + NADPH + H+ <=> 3-Hydroxypimeloyl-[acp] methyl ester + NADP+ (R10120, EC 1.1.1.100). Catalysed by 3-oxoacyl-[acyl-carrier protein] reductase: fabG, DW64_08190.
8) 3-Hydroxypimeloyl-[acp] methyl ester => Enoylpimeloyl-[acp] methyl ester. 3-Hydroxypimeloyl-[acp] methyl ester <=> Enoylpimeloyl-[acp] methyl ester + H2O (R10121, EC 4.2.1.59). Catalysed by 3-hydroxyacyl-[acyl-carrier-protein] dehydratase: DW64_08175.
9) Enoylpimeloyl-[acp] methyl ester => Pimeloyl-[acyl-carrier protein] methyl ester. Reaction R10122. No gene is listed for this step.
10) Pimeloyl-[acyl-carrier protein] methyl ester => Pimeloyl-[acyl-carrier protein]. Reaction R09725. No gene is listed for this step.

De novo pyrimidine biosynthesis, glutamine (+ PRPP) => UMP (module M00051, partly present)
1) L-Glutamine => Carbamoyl phosphate. Reaction R00575. No gene is listed for this step.
2) Carbamoyl phosphate => N-Carbamoyl-L-aspartate. Reaction R01397. No gene is listed for this step.
3) N-Carbamoyl-L-aspartate => (S)-Dihydroorotate. Reaction R01993. No gene is listed for this step.
4) (S)-Dihydroorotate => Orotate. (S)-Dihydroorotate + Fumarate <=> Orotate + Succinate (R01867, EC 1.3.98.1). Catalysed by dihydroorotate dehydrogenase (fumarate): DW64_02870.
5) Orotate + 5-Phospho-alpha-D-ribose 1-diphosphate => Orotidine 5'-phosphate. Orotidine 5'-phosphate + Diphosphate <=> Orotate + 5-Phospho-alpha-D-ribose 1-diphosphate (R01870, EC 2.4.2.10). Catalysed by orotate phosphoribosyltransferase: DW64_04095.
6) Orotidine 5'-phosphate => UMP. Orotidine 5'-phosphate <=> UMP + CO2 (R00965, EC 4.1.1.23). Catalysed by orotidine-5'-phosphate decarboxylase: DW64_04090.

Further reactions
- L-Glutamate => L-Glutamyl-tRNA(Glu). tRNA(Glu) + L-Glutamate + ATP <=> L-Glutamyl-tRNA(Glu) + Diphosphate + AMP (R05578, EC 6.1.1.24). Catalysed by nondiscriminating glutamyl-tRNA synthetase: DW64_09270.
- 5-Amino-6-(5'-phospho-D-ribitylamino)uracil => 5-Amino-6-(1-D-ribitylamino)uracil. 5-Amino-6-(5'-phospho-D-ribitylamino)uracil + H2O <=> 5-Amino-6-(1-D-ribitylamino)uracil + Orthophosphate (R07280, EC 3.1.3.104). Catalysed by 5-amino-6-(5-phospho-D-ribitylamino)uracil phosphatase: DW64_08115.
- Riboflavin => FMN. ATP + Riboflavin <=> ADP + FMN (R00549, EC 2.7.1.26). Catalysed by riboflavin kinase / FMN adenylyltransferase: DW64_04405.
- FMN => FAD. ATP + FMN <=> Diphosphate + FAD (R00161, EC 2.7.7.2). Catalysed by riboflavin kinase / FMN adenylyltransferase: DW64_04405.
- Adenylyl-[sulfur-carrier protein] => Thiocarboxy-[sulfur-carrier protein]. [Enzyme]-S-sulfanylcysteine + Adenylyl-[sulfur-carrier protein] + Reduced acceptor <=> AMP + Thiocarboxy-[sulfur-carrier protein] + [Enzyme]-cysteine + Acceptor (R07461, EC 2.8.1.4). Catalysed by tRNA uracil 4-sulfurtransferase: DW64_05555.
- 1,4-Dihydroxy-2-naphthoate + all-trans-Polyprenyl diphosphate => Demethylmenaquinol. all-trans-Polyprenyl diphosphate + 1,4-Dihydroxy-2-naphthoate <=> Demethylmenaquinol + Diphosphate + CO2 (R10757, EC 2.5.1.74). Catalysed by 1,4-dihydroxy-2-naphthoate polyprenyltransferase: DW64_00655.
- Nicotinate D-ribonucleotide => Deamino-NAD+. ATP + Nicotinate D-ribonucleotide <=> Diphosphate + Deamino-NAD+ (R03005, EC 2.7.7.18). Catalysed by nicotinate-nucleotide adenylyltransferase: nadD (DW64_07600).
- Deamino-NAD+ => NAD+. ATP + Deamino-NAD+ + Ammonia <=> AMP + Diphosphate + NAD+ (R00189, EC 6.3.1.5). Catalysed by NAD+ synthase: DW64_07805.
- D-Fructose 6-phosphate => D-Mannose 6-phosphate. D-Mannose 6-phosphate <=> D-Fructose 6-phosphate (R00772, EC 5.3.1.8). Catalysed by mannose-6-phosphate isomerase: DW64_08445.
- 7,8-Dihydroneopterin => 6-(Hydroxymethyl)-7,8-dihydropterin. 7,8-Dihydroneopterin <=> Glycolaldehyde + 6-(Hydroxymethyl)-7,8-dihydropterin (R03504, EC 4.1.2.25). Catalysed by 7,8-dihydroneopterin aldolase/epimerase/oxygenase: DW64_05180.
- 6-(Hydroxymethyl)-7,8-dihydropterin => Dihydropteroate. 6-(Hydroxymethyl)-7,8-dihydropterin + 4-Aminobenzoate <=> Dihydropteroate + H2O (R03066, EC 2.5.1.15). Catalysed by dihydropteroate synthase: DW64_05185.
- 6-Hydroxymethyl-7,8-dihydropterin diphosphate => Dihydropteroate. 6-Hydroxymethyl-7,8-dihydropterin diphosphate + 4-Aminobenzoate <=> Diphosphate + Dihydropteroate (R03067, EC 2.5.1.15). Catalysed by dihydropteroate synthase: DW64_05185.
- Dihydropteroate => Dihydrofolate. ATP + Dihydropteroate + L-Glutamate <=> ADP + Orthophosphate + Dihydrofolate (R02237, EC 6.3.2.12, 6.3.2.17). Catalysed by dihydrofolate synthase / folylpolyglutamate synthase: DW64_05195, DW64_06305.
- Dihydrofolate <=> Tetrahydrofolate. Tetrahydrofolate + NAD+ <=> Dihydrofolate + NADH + H+ (R00936, EC 1.5.1.3). Catalysed by dihydrofolate reductase: DW64_05275.
- Dihydrofolate <=> Tetrahydrofolate. Tetrahydrofolate + NADP+ <=> Dihydrofolate + NADPH + H+ (R00939, EC 1.5.1.3). Catalysed by dihydrofolate reductase: DW64_05275.
- D-Glucose 1-phosphate => UDP-glucose. UTP + D-Glucose 1-phosphate <=> Diphosphate + UDP-glucose (R00289, EC 2.7.7.9). Catalysed by UTP--glucose-1-phosphate uridylyltransferase: DW64_09365.
- UDP-glucose => UDP-glucuronate. UDP-glucose + H2O + 2 NAD+ <=> UDP-glucuronate + 2 NADH + 2 H+ (R00286, EC 1.1.1.22). Catalysed by UDPglucose 6-dehydrogenase: DW64_04080, DW64_09390.
- 2-Oxo-3-hydroxy-4-phosphobutanoate <=> O-Phospho-4-hydroxy-L-threonine. O-Phospho-4-hydroxy-L-threonine + 2-Oxoglutarate <=> 2-Oxo-3-hydroxy-4-phosphobutanoate + L-Glutamate (R05085, EC 2.6.1.52). Catalysed by phosphoserine aminotransferase: DW64_07130.
- 2-Dehydropantoate => (R)-Pantoate. (R)-Pantoate + NADP+ <=> 2-Dehydropantoate + NADPH + H+ (R02472, EC 1.1.1.169). Catalysed by 2-dehydropantoate 2-reductase: DW64_05420.
- Thiamine => Thiamin diphosphate. ATP + Thiamine <=> AMP + Thiamin diphosphate (R00619, EC 2.7.6.2). Catalysed by thiamine pyrophosphokinase: DW64_09035.
- L-Valine <=> 3-Methyl-2-oxobutanoic acid. L-Valine + 2-Oxoglutarate <=> 3-Methyl-2-oxobutanoic acid + L-Glutamate (R01214, EC 2.6.1.42). Catalysed by branched-chain amino acid aminotransferase: DW64_04165.
- Dihydrolipoylprotein => Enzyme N6-(dihydrolipoyl)lysine. Dihydrolipoylprotein + Lipoyl-carrier protein E2 <=> Glycine cleavage system H + Enzyme N6-(dihydrolipoyl)lysine (R12432, EC 2.3.1.204). Catalysed by lipoyl-[GcvH]:protein N-lipoyltransferase: DW64_04545.
- Chorismate => 4-Amino-4-deoxychorismate. Chorismate + L-Glutamine <=> 4-Amino-4-deoxychorismate + L-Glutamate (R01716, EC 2.6.1.85). Catalysed by para-aminobenzoate synthetase / 4-amino-4-deoxychorismate lyase: DW64_01300.
- 4-Amino-4-deoxychorismate => 4-Aminobenzoate. 4-Amino-4-deoxychorismate <=> 4-Aminobenzoate + Pyruvate (R05553, EC 4.1.3.38). Catalysed by para-aminobenzoate synthetase / 4-amino-4-deoxychorismate lyase: DW64_01300.
- GTP => 7,8-Dihydroneopterin 3'-triphosphate. GTP + H2O <=> 7,8-Dihydroneopterin 3'-triphosphate + Formate (R00424, EC 3.5.4.16). Catalysed by GTP cyclohydrolase IA: DW64_05190, DW64_06300.
- NAD+ => NADP+. ATP + NAD+ <=> ADP + NADP+ (R00104, EC 2.7.1.23). Catalysed by NAD+ kinase: DW64_05020.
- Dihydrofolate <=> Folate. Dihydrofolate + NAD+ <=> Folate + NADH + H+ (R02235, EC 1.5.1.3). Catalysed by dihydrofolate reductase: DW64_05275.
- Folate => Tetrahydrofolate. Tetrahydrofolate + 2 NAD+ <=> Folate + 2 NADH + 2 H+ (R00937, EC 1.5.1.3). Catalysed by dihydrofolate reductase: DW64_05275.
- Tetrahydrofolate <=> THF-L-glutamate. ATP + Tetrahydrofolate + L-Glutamate <=> ADP + Orthophosphate + THF-L-glutamate (R00942, EC 6.3.2.17). Catalysed by dihydrofolate synthase / folylpolyglutamate synthase: DW64_05195, DW64_06305.
- Folate => Tetrahydrofolate. Tetrahydrofolate + 2 NADP+ <=> Folate + 2 NADPH + 2 H+ (R00940, EC 1.5.1.3). Catalysed by dihydrofolate reductase: DW64_05275.
- Dihydrofolate <=> Folate. Dihydrofolate + NADP+ <=> Folate + NADPH + H+ (R02236, EC 1.5.1.3). Catalysed by dihydrofolate reductase: DW64_05275.
- Enzyme N6-(dihydrolipoyl)lysine <=> Enzyme N6-(lipoyl)lysine. Enzyme N6-(dihydrolipoyl)lysine + NAD+ <=> Enzyme N6-(lipoyl)lysine + NADH + H+ (R07618, EC 1.8.1.4). Catalysed by dihydrolipoyl dehydrogenase: DW64_03780.
- Pyridoxal <=> Pyridoxal phosphate. ATP + Pyridoxal <=> ADP + Pyridoxal phosphate (R00174, EC 2.7.1.35). Catalysed by pyridoxine kinase: DW64_01895.
- L-Methionine => S-Adenosyl-L-methionine. Orthophosphate + Diphosphate + S-Adenosyl-L-methionine <=> ATP + L-Methionine + H2O (R00177, EC 2.5.1.6). Catalysed by S-adenosylmethionine synthetase: DW64_03185.
- Pyridoxine <=> Pyridoxine phosphate. ATP + Pyridoxine <=> ADP + Pyridoxine phosphate (R01909, EC 2.7.1.35). Catalysed by pyridoxine kinase: DW64_01895.
- L-Cysteine => [Enzyme]-S-sulfanylcysteine. [Enzyme]-cysteine + L-Cysteine <=> [Enzyme]-S-sulfanylcysteine + L-Alanine (R07460, EC 2.8.1.7). Catalysed by cysteine desulfurase: DW64_05040, DW64_05560.
- Octanoic acid => [Lipoyl-carrier protein E2]-N6-octanoyl-L-lysine. ATP + Octanoic acid + Lipoyl-carrier protein E2 <=> [Lipoyl-carrier protein E2]-N6-octanoyl-L-lysine + AMP + Diphosphate (R12429, EC 6.3.1.20). Catalysed by lipoate---protein ligase: DW64_03790.
- 7,8-Dihydrobiopterin => Tetrahydrobiopterin. Tetrahydrobiopterin + NADP+ <=> 7,8-Dihydrobiopterin + NADPH + H+ (R11765, EC 1.5.1.3). Catalysed by dihydrofolate reductase: DW64_05275.
- THF-polyglutamate <=> THF-polyglutamate. ATP + THF-polyglutamate(n) + L-Glutamate <=> ADP + Orthophosphate + THF-polyglutamate(n+1) (R04241, EC 6.3.2.17). Catalysed by dihydrofolate synthase / folylpolyglutamate synthase: DW64_05195, DW64_06305.

Other genes on the map
- DW64_05175: 2-amino-4-hydroxy-6-hydroxymethyldihydropteridine pyrophosphokinase [K00950; EC 2.7.6.3]

Modules complete in this genome
- Adenine ribonucleotide biosynthesis, IMP => ADP,ATP (M00049)
- Pyrimidine ribonucleotide biosynthesis, UMP => UDP/UTP,CDP/CTP (M00052)
- C1-unit interconversion, prokaryotes (M00140)
- Coenzyme A biosynthesis, pantothenate => CoA (M00120)
